AGORA2 Salmonella enterica subsp enterica serovar Enteritidis str 607308 16: Glycerophospholipid metabolism (part 2 of 2)
Organism: Salmonella enterica subsp enterica serovar Enteritidis str 607308 16
189 reactions and 26 genes.

98. anteisoheptadecanoyl-CDPdiacylglycerolsn-glycerol-3-phosphate 3-phosphatidyltransferase, EC 2.7.8.5
   CDP-1,2-dianteisoheptadecanoylglycerol (14-methyl-hexadecanoyl, anteiso-C17) + Glycerol 3-phosphate => CMP + H+ + Phosphatidylglycerophosphate (14-methyl-hexadecanoyl, anteiso-C17)  (cytosol)
   Genes: SEEE0816_RS45125

99. anteisoheptadecanoyl-Phosphatidylglycerophosphate phosphohydrolase, EC 3.1.3.27
   H2O + Phosphatidylglycerophosphate (14-methyl-hexadecanoyl, anteiso-C17) => Phosphatidylglycerol (14-methyl-hexadecanoyl, anteiso-C17) + phosphate  (cytosol)
   Genes: SEEE0816_RS35905 or SEEE0816_RS26465

100. anteisoheptadecanoyl-CDPdiacylglycerol-serine O-phosphatidyltransferase, EC 2.7.8.8
   CDP-1,2-dianteisoheptadecanoylglycerol (14-methyl-hexadecanoyl, anteiso-C17) + L-serine => CMP + H+ + Phosphatidylserine (14-methyl-hexadecanoyl, anteiso-C17)  (cytosol)
   Genes: SEEE0816_RS25700

101. anteisoheptadecanoyl-phosphatidylserine decarboxylase, EC 4.1.1.65
   H+ + Phosphatidylserine (14-methyl-hexadecanoyl, anteiso-C17) => CO2 + Phosphatidylethanolamine (14-methyl-hexadecanoyl, anteiso-C17)  (cytosol)
   Genes: SEEE0816_RS30985

102. isotetradecanoyl-glycerol-3-phosphate O-acyltransferase, EC 2.3.1.15
   Glycerol 3-phosphate + H+ + fa1coa,Iso-C14:0 CoA Isotetradecanoyl-CoA => 1-isotetradecanoyl-sn-glycerol 3-phosphate (12-methyl-tridecanoyl, iso-C14) + CoA  (cytosol)
   Genes: SEEE0816_RS30460 or (SEEE0816_RS42420 and SEEE0816_RS36930)

103. isotetradecanoyl-1-acylglycerol-3-phosphate O-acyltransferase, EC 2.3.1.51
   1-isotetradecanoyl-sn-glycerol 3-phosphate (12-methyl-tridecanoyl, iso-C14) + fa1coa,Iso-C14:0 CoA Isotetradecanoyl-CoA => CoA + H+ + 1,2-diisotetradecanoyl-sn-glycerol 3-phosphate (12-methyl-tridecanoyl, iso-C14)  (cytosol)
   Genes: SEEE0816_RS42585

104. isotetradecanoyl-phosphatidate cytidylyltransferase, EC 2.7.7.41
   CTP + H+ + 1,2-diisotetradecanoyl-sn-glycerol 3-phosphate (12-methyl-tridecanoyl, iso-C14) => CDP-1,2-diisotetradecanoylglycerol (12-methyl-tridecanoyl, iso-C14) + Diphosphate  (cytosol)
   Genes: SEEE0816_RS31250

105. isotetradecanoyl-CDPdiacylglycerolsn-glycerol-3-phosphate 3-phosphatidyltransferase, EC 2.7.8.5
   CDP-1,2-diisotetradecanoylglycerol (12-methyl-tridecanoyl, iso-C14) + Glycerol 3-phosphate => CMP + H+ + Phosphatidylglycerophosphate (12-methyltridecanoyl, iso-C14)  (cytosol)
   Genes: SEEE0816_RS45125

106. isotetradecanoyl-Phosphatidylglycerophosphate phosphohydrolase, EC 3.1.3.27
   H2O + Phosphatidylglycerophosphate (12-methyltridecanoyl, iso-C14) => Phosphatidylglycerol (12-methyltridecanoyl, iso-C14) + phosphate  (cytosol)
   Genes: SEEE0816_RS35905 or SEEE0816_RS26465

107. isotetradecanoyl-CDPdiacylglycerol-serine O-phosphatidyltransferase, EC 2.7.8.8
   CDP-1,2-diisotetradecanoylglycerol (12-methyl-tridecanoyl, iso-C14) + L-serine => CMP + H+ + Phosphatidylserine (12-methyl-tridecanoyl, iso-C14)  (cytosol)
   Genes: SEEE0816_RS25700

108. isotetradecanoyl-phosphatidylserine decarboxylase, EC 4.1.1.65
   H+ + Phosphatidylserine (12-methyl-tridecanoyl, iso-C14) => CO2 + Phosphatidylethanolamine (12-methyl-tridecanoyl, iso-C14)  (cytosol)
   Genes: SEEE0816_RS30985

109. isopentadecanoyl-glycerol-3-phosphate O-acyltransferase, EC 2.3.1.15
   Glycerol 3-phosphate + H+ + fa3coa,Iso-C15:0 CoA Isopentadecanoyl-CoA => 1-isopentadecanoyl-sn-glycerol 3-phosphate (13-methyl-tetradecanoyl, iso-C15) + CoA  (cytosol)
   Genes: SEEE0816_RS30460 or (SEEE0816_RS36930 and SEEE0816_RS42420)

110. isopentadecanoyl-1-acylglycerol-3-phosphate O-acyltransferase, EC 2.3.1.51
   1-isopentadecanoyl-sn-glycerol 3-phosphate (13-methyl-tetradecanoyl, iso-C15) + fa3coa,Iso-C15:0 CoA Isopentadecanoyl-CoA => CoA + H+ + 1,2-diisopentadecanoyl-sn-glycerol 3-phosphate (13-methyl-tetradecanoyl, iso-C15)  (cytosol)
   Genes: SEEE0816_RS42585

111. isopentadecanoyl-phosphatidate cytidylyltransferase, EC 2.7.7.41
   CTP + H+ + 1,2-diisopentadecanoyl-sn-glycerol 3-phosphate (13-methyl-tetradecanoyl, iso-C15) => CDP-1,2-diisopentadecanoylglycerol (13-methyl-tetradecanoyl, iso-C15) + Diphosphate  (cytosol)
   Genes: SEEE0816_RS31250

112. isopentadecanoyl-CDPdiacylglycerolsn-glycerol-3-phosphate 3-phosphatidyltransferase, EC 2.7.8.5
   CDP-1,2-diisopentadecanoylglycerol (13-methyl-tetradecanoyl, iso-C15) + Glycerol 3-phosphate => CMP + H+ + Phosphatidylglycerophosphate (13-methyltetradecanoyl, iso-C15)  (cytosol)
   Genes: SEEE0816_RS45125

113. isopentadecanoyl-Phosphatidylglycerophosphate phosphohydrolase, EC 3.1.3.27
   H2O + Phosphatidylglycerophosphate (13-methyltetradecanoyl, iso-C15) => Phosphatidylglycerol (13-methyltetradecanoyl, iso-C15) + phosphate  (cytosol)
   Genes: SEEE0816_RS35905 or SEEE0816_RS26465

114. isopentadecanoyl-CDPdiacylglycerol-serine O-phosphatidyltransferase, EC 2.7.8.8
   CDP-1,2-diisopentadecanoylglycerol (13-methyl-tetradecanoyl, iso-C15) + L-serine => CMP + H+ + Phosphatidylserine (13-methyl-tetradecanoyl, iso-C15)  (cytosol)
   Genes: SEEE0816_RS25700

115. isopentadecanoyl-phosphatidylserine decarboxylase, EC 4.1.1.65
   H+ + Phosphatidylserine (13-methyl-tetradecanoyl, iso-C15) => CO2 + Phosphatidylethanolamine (13-methyl-tetradecanoyl, iso-C15)  (cytosol)
   Genes: SEEE0816_RS30985

116. isohexadecanoyl-glycerol-3-phosphate O-acyltransferase, EC 2.3.1.15
   Glycerol 3-phosphate + H+ + fa6coa,Iso-C16:0 CoA Isohexadecanoyl-CoA => 1-isohexadecanoyl-sn-glycerol 3-phosphate (14-methyl-pentadecanoyl, iso-C16) + CoA  (cytosol)
   Genes: SEEE0816_RS30460 or (SEEE0816_RS42420 and SEEE0816_RS36930)

117. isohexadecanoyl-1-acylglycerol-3-phosphate O-acyltransferase, EC 2.3.1.51
   1-isohexadecanoyl-sn-glycerol 3-phosphate (14-methyl-pentadecanoyl, iso-C16) + fa6coa,Iso-C16:0 CoA Isohexadecanoyl-CoA => CoA + H+ + 1,2-diisohexadecanoyl-sn-glycerol 3-phosphate (14-methyl-pentadecanoyl, iso-C16)  (cytosol)
   Genes: SEEE0816_RS42585

118. isohexadecanoyl-phosphatidate cytidylyltransferase, EC 2.7.7.41
   CTP + H+ + 1,2-diisohexadecanoyl-sn-glycerol 3-phosphate (14-methyl-pentadecanoyl, iso-C16) => CDP-1,2-diisohexadecanoylglycerol (14-methyl-pentadecanoyl, iso-C16) + Diphosphate  (cytosol)
   Genes: SEEE0816_RS31250

119. isohexadecanoyl-CDPdiacylglycerolsn-glycerol-3-phosphate 3-phosphatidyltransferase, EC 2.7.8.5
   CDP-1,2-diisohexadecanoylglycerol (14-methyl-pentadecanoyl, iso-C16) + Glycerol 3-phosphate => CMP + H+ + Phosphatidylglycerophosphate (14-methylpentadecanoyl, iso-C16)  (cytosol)
   Genes: SEEE0816_RS45125

120. isohexadecanoyl-Phosphatidylglycerophosphate phosphohydrolase, EC 3.1.3.27
   H2O + Phosphatidylglycerophosphate (14-methylpentadecanoyl, iso-C16) => Phosphatidylglycerol (14-methylpentadecanoyl, iso-C16) + phosphate  (cytosol)
   Genes: SEEE0816_RS35905 or SEEE0816_RS26465

121. isohexadecanoyl-CDPdiacylglycerol-serine O-phosphatidyltransferase, EC 2.7.8.8
   CDP-1,2-diisohexadecanoylglycerol (14-methyl-pentadecanoyl, iso-C16) + L-serine => CMP + H+ + Phosphatidylserine (14-methyl-pentadecanoyl, iso-C16)  (cytosol)
   Genes: SEEE0816_RS25700

122. isohexadecanoyl-phosphatidylserine decarboxylase, EC 4.1.1.65
   H+ + Phosphatidylserine (14-methyl-pentadecanoyl, iso-C16) => CO2 + Phosphatidylethanolamine (14-methyl-pentadecanoyl, iso-C16)  (cytosol)
   Genes: SEEE0816_RS30985

123. isoheptadecanoyl-glycerol-3-phosphate O-acyltransferase, EC 2.3.1.15
   Glycerol 3-phosphate + fa11coa, Iso-C17:0 CoA Isoheptadecanoyl-CoA => 1-isoheptadecanoyl-sn-glycerol 3-phosphate (15-methyl-hexadecanoyl, iso-C17) + CoA  (cytosol)
   Genes: SEEE0816_RS30460 or (SEEE0816_RS42420 and SEEE0816_RS36930)

124. isoheptadecanoyl-1-acylglycerol-3-phosphate O-acyltransferase, EC 2.3.1.51
   1-isoheptadecanoyl-sn-glycerol 3-phosphate (15-methyl-hexadecanoyl, iso-C17) + fa11coa, Iso-C17:0 CoA Isoheptadecanoyl-CoA => CoA + 1,2-diisoheptadecanoyl-sn-glycerol 3-phosphate (15-methyl-hexadecanoyl, iso-C17)  (cytosol)
   Genes: SEEE0816_RS42585

125. isoheptadecanoyl-phosphatidate cytidylyltransferase, EC 2.7.7.41
   CTP + H+ + 1,2-diisoheptadecanoyl-sn-glycerol 3-phosphate (15-methyl-hexadecanoyl, iso-C17) => CDP-1,2-diisoheptadecanoylglycerol (15-methyl-hexadecanoyl, iso-C17) + Diphosphate  (cytosol)
   Genes: SEEE0816_RS31250

126. isoheptadecanoyl-CDPdiacylglycerolsn-glycerol-3-phosphate 3-phosphatidyltransferase, EC 2.7.8.5
   CDP-1,2-diisoheptadecanoylglycerol (15-methyl-hexadecanoyl, iso-C17) + Glycerol 3-phosphate => CMP + H+ + Phosphatidylglycerophosphate (15-methyl-hexadecanoyl, iso-C17)  (cytosol)
   Genes: SEEE0816_RS45125

127. isoheptadecanoyl-Phosphatidylglycerophosphate phosphohydrolase, EC 3.1.3.27
   H2O + Phosphatidylglycerophosphate (15-methyl-hexadecanoyl, iso-C17) => Phosphatidylglycerol (15-methyl-hexadecanoyl, iso-C17) + phosphate  (cytosol)
   Genes: SEEE0816_RS35905 or SEEE0816_RS26465

128. isoheptadecanoyl-CDPdiacylglycerol-serine O-phosphatidyltransferase, EC 2.7.8.8
   CDP-1,2-diisoheptadecanoylglycerol (15-methyl-hexadecanoyl, iso-C17) + L-serine => CMP + H+ + Phosphatidylserine (15-methyl-hexadecanoyl, iso-C17)  (cytosol)
   Genes: SEEE0816_RS25700

129. isoheptadecanoyl-phosphatidylserine decarboxylase, EC 4.1.1.65
   H+ + Phosphatidylserine (15-methyl-hexadecanoyl, iso-C17) => CO2 + Phosphatidylethanolamine (15-methyl-hexadecanoyl, iso-C17)  (cytosol)
   Genes: SEEE0816_RS30985

130. Glycerol-3-Phosphate Dehydrogenase (NAD), EC 1.1.1.94
   Glycerol 3-phosphate + NAD+ <=> Dihydroxyacetone phosphate + H+ + NADH  (cytosol)
   Genes: SEEE0816_RS29465

131. glycerol-3-phosphate dehydrogenase (NADP), EC 1.1.1.94
   Glycerol 3-phosphate + NADP+ => Dihydroxyacetone phosphate + H+ + NADPH  (cytosol)
   Genes: SEEE0816_RS29465

132. glycerol-3-phosphate dehydrogenase (ubiquinone-8), EC 1.1.99.5
   Glycerol 3-phosphate + Ubiquinone-8 => Dihydroxyacetone phosphate + Ubiquinol-8  (cytosol)
   Genes: SEEE0816_RS40870 or (SEEE0816_RS29660 and SEEE0816_RS29655)

133. glycerol-3-phosphate dehydrogenase (menaquinone-8), EC 1.1.99.5
   Glycerol 3-phosphate + Menaquinone 8 => Dihydroxyacetone phosphate + Menaquinol 8  (cytosol)
   Genes: SEEE0816_RS40870 or (SEEE0816_RS29660 and SEEE0816_RS29655)

134. glycerol-3-phosphate dehydrogenase (demethylmenaquinone-8), EC 1.1.99.5
   2-Demethylmenaquinone 8 + Glycerol 3-phosphate => 2-Demethylmenaquinol 8 + Dihydroxyacetone phosphate  (cytosol)
   Genes: SEEE0816_RS40870 or (SEEE0816_RS29660 and SEEE0816_RS29655)

135. glycerol 3 phosphate dehydrogenase FAD irreversible
   FAD + Glycerol 3-phosphate => Dihydroxyacetone phosphate + FADH2  (cytosol)
   Genes: SEEE0816_RS29660 or SEEE0816_RS40870 or SEEE0816_RS29655

136. Phosphatidylserine syntase (n-C14:0), EC 2.7.8.8
   CDP-1,2-ditetradecanoylglycerol + L-serine => CMP + H+ + phosphatidylserine (ditetradecanoyl, n-C14:0)  (cytosol)
   Genes: SEEE0816_RS25700

137. Phosphatidylserine decarboxylase (n-C14:0), EC 4.1.1.65
   H+ + phosphatidylserine (ditetradecanoyl, n-C14:0) => CO2 + phosphatidylethanolamine (ditetradecanoyl, n-C14:0)  (cytosol)
   Genes: SEEE0816_RS30985

138. 6-carboxyhexanoate-CoA ligase, EC 6.2.1.14
   ATP + CoA + Pimelate => AMP + Pimeloyl-CoA + Diphosphate  (cytosol)

139. diacylglycerol kinase (n-C12:0), EC 2.7.1.107
   1,2-Diacyl-sn-glycerol (didodecanoyl, n-C12:0) + ATP => ADP + H+ + 1,2-didodecanoyl-sn-glycerol 3-phosphate  (cytosol)
   Genes: SEEE0816_RS30465

140. diacylglycerol kinase (n-C14:0), EC 2.7.1.107
   1,2-Diacyl-sn-glycerol (ditetradecanoyl, n-C14:0) + ATP => ADP + H+ + 1,2-ditetradecanoyl-sn-glycerol 3-phosphate  (cytosol)
   Genes: SEEE0816_RS30465

141. diacylglycerol kinase (n-C14:1), EC 2.7.1.107
   1,2-Diacyl-sn-glycerol (ditetradec-7-enoyl, n-C14:1) + ATP => ADP + H+ + 1,2-ditetradec-7-enoyl-sn-glycerol 3-phosphate  (cytosol)
   Genes: SEEE0816_RS30465

142. diacylglycerol kinase (n-C16:0), EC 2.7.1.107
   1,2-Diacyl-sn-glycerol (dihexadecanoyl, n-C16:0) + ATP => ADP + H+ + 1,2-dihexadecanoyl-sn-glycerol 3-phosphate  (cytosol)
   Genes: SEEE0816_RS30465

143. diacylglycerol kinase (n-C16:1), EC 2.7.1.107
   1,2-Diacyl-sn-glycerol (dihexadec-9-enoyl, n-C16:1) + ATP => ADP + H+ + 1,2-dihexadec-9-enoyl-sn-glycerol 3-phosphate  (cytosol)
   Genes: SEEE0816_RS30465

144. diacylglycerol kinase (n-C18:0), EC 2.7.1.107
   1,2-Diacyl-sn-glycerol (dioctadecanoyl, n-C18:0) + ATP => ADP + H+ + 1,2-dioctadecanoyl-sn-glycerol 3-phosphate  (cytosol)
   Genes: SEEE0816_RS30465

145. diacylglycerol kinase (n-C18:1), EC 2.7.1.107
   1,2-Diacyl-sn-glycerol (dioctadec-11-enoyl, n-C18:1) + ATP => ADP + H+ + 1,2-dioctadec-11-enoyl-sn-glycerol 3-phosphate  (cytosol)
   Genes: SEEE0816_RS30465

146. Glycerophosphodiester Phosphodiesterase (Glycerophosphocholine), EC 3.1.4.2, 3.1.4.46
   sn-Glycero-3-phosphocholine + H2O => Choline + Glycerol 3-phosphate + H+  (cytosol)
   Genes: SEEE0816_RS40740 or SEEE0816_RS29645

147. anteisoheptadecanoyl-Diacylglycerol kinase, EC 2.7.1.107
   1,2-Dianteisoheptadecanoyl-sn-glycerol + ATP => ADP + H+ + 1,2-dianteisoheptadecanoyl-sn-glycerol 3-phosphate (14-methyl-hexadecanoyl, anteiso-C17)  (cytosol)
   Genes: SEEE0816_RS30465

148. anteisopentadecanoyl-Diacylglycerol kinase, EC 2.7.1.107
   1,2-Dianteisopentadecanoyl-sn-glycerol + ATP => ADP + H+ + 1,2-dianteisopentadecanoyl-sn-glycerol 3-phosphate (12-methyl-tetradecanoyl, anteiso-C15)  (cytosol)
   Genes: SEEE0816_RS30465

149. isoheptadecanoyl-Diacylglycerol kinase, EC 2.7.1.107
   1,2-Diisoheptadecanoyl-sn-glycerol + ATP => ADP + H+ + 1,2-diisoheptadecanoyl-sn-glycerol 3-phosphate (15-methyl-hexadecanoyl, iso-C17)  (cytosol)
   Genes: SEEE0816_RS30465

150. isohexadecanoyl-Diacylglycerol kinase, EC 2.7.1.107
   1,2-Diisohexadecanoyl-sn-glycerol + ATP => ADP + H+ + 1,2-diisohexadecanoyl-sn-glycerol 3-phosphate (14-methyl-pentadecanoyl, iso-C16)  (cytosol)
   Genes: SEEE0816_RS30465

151. isopentadecanoyl-Diacylglycerol kinase, EC 2.7.1.107
   1,2-Diisopentadecanoyl-sn-glycerol + ATP => ADP + H+ + 1,2-diisopentadecanoyl-sn-glycerol 3-phosphate (13-methyl-tetradecanoyl, iso-C15)  (cytosol)
   Genes: SEEE0816_RS30465

152. isotetradecanoyl-Diacylglycerol kinase, EC 2.7.1.107
   1,2-Diisotetradecanoyl-sn-glycerol + ATP => ADP + H+ + 1,2-diisotetradecanoyl-sn-glycerol 3-phosphate (12-methyl-tridecanoyl, iso-C14)  (cytosol)
   Genes: SEEE0816_RS30465

153. Lysophospholipase L1 (2-acylglycerophosphoethanolamine, n-C12:0), EC 3.1.1.5
   1-Acyl-sn-glycero-3-phosphoethanolamine (n-C12:0) + H2O => laurate + sn-Glycero-3-phosphoethanolamine + H+  (cytosol)
   Genes: SEEE0816_RS27565

154. Glycerophosphodiester phosphodiesterase (Glycerophosphoethanolamine), EC 3.1.4.46
   sn-Glycero-3-phosphoethanolamine + H2O => Ethanolamine + Glycerol 3-phosphate + H+  (cytosol)
   Genes: SEEE0816_RS40740 or SEEE0816_RS29645

155. Lysophospholipase L1 (2-acylglycerophosphoethanolamine, n-C14:0), EC 3.1.1.5
   1-Acyl-sn-glycero-3-phosphoethanolamine (n-C14:0) + H2O => sn-Glycero-3-phosphoethanolamine + H+ + tetradecanoate (n-C14:0)  (cytosol)
   Genes: SEEE0816_RS27565

156. Lysophospholipase L1 (2-acylglycerophosphoethanolamine, n-C14:1), EC 3.1.1.5
   1-Acyl-sn-glycero-3-phosphoethanolamine (n-C14:1) + H2O => sn-Glycero-3-phosphoethanolamine + H+ + tetradecenoate (n-C14:1)  (cytosol)
   Genes: SEEE0816_RS27565

157. Lysophospholipase L1 (2-acylglycerophosphoethanolamine, n-C16:0), EC 3.1.1.5
   1-Acyl-sn-glycero-3-phosphoethanolamine (n-C16:0) + H2O => sn-Glycero-3-phosphoethanolamine + H+ + Hexadecanoate (n-C16:0)  (cytosol)
   Genes: SEEE0816_RS27565

158. Lysophospholipase L1 (2-acylglycerophosphoethanolamine, n-C16:1), EC 3.1.1.5
   1-Acyl-sn-glycero-3-phosphoethanolamine (n-C16:1) + H2O => sn-Glycero-3-phosphoethanolamine + H+ + Hexadecenoate (n-C16:1)  (cytosol)
   Genes: SEEE0816_RS27565

159. Lysophospholipase L1 (2-acylglycerophosphoethanolamine, n-C18:0), EC 3.1.1.5
   1-Acyl-sn-glycero-3-phosphoethanolamine (n-C18:0) + H2O => sn-Glycero-3-phosphoethanolamine + H+ + octadecanoate (n-C18:0)  (cytosol)
   Genes: SEEE0816_RS27565

160. Lysophospholipase L1 (2-acylglycerophosphoethanolamine, n-C18:1), EC 3.1.1.5
   1-Acyl-sn-glycero-3-phosphoethanolamine (n-C18:1) + H2O => sn-Glycero-3-phosphoethanolamine + H+ + octadecenoate (n-C18:1)  (cytosol)
   Genes: SEEE0816_RS27565

161. Lysophospholipase L1 (2-acylglycerophosphoglycerol, n-C12:0), EC 3.1.1.5
   1-Acyl-sn-glycero-3-phosphoglycerol (n-C12:0) + H2O => laurate + Glycerophosphoglycerol + H+  (cytosol)
   Genes: SEEE0816_RS27565

162. Glycerophosphodiester phosphodiesterase (Glycerophosphoglycerol), EC 3.1.4.46
   Glycerophosphoglycerol + H2O => Glycerol 3-phosphate + Glycerol + H+  (cytosol)
   Genes: SEEE0816_RS40740 or SEEE0816_RS29645

163. Lysophospholipase L1 (2-acylglycerophosphoglycerol, n-C14:0), EC 3.1.1.5
   1-Acyl-sn-glycero-3-phosphoglycerol (n-C14:0) + H2O => Glycerophosphoglycerol + H+ + tetradecanoate (n-C14:0)  (cytosol)
   Genes: SEEE0816_RS27565

164. Lysophospholipase L1 (2-acylglycerophosphoglycerol, n-C14:1), EC 3.1.1.5
   1-Acyl-sn-glycero-3-phosphoglycerol (n-C14:1) + H2O => Glycerophosphoglycerol + H+ + tetradecenoate (n-C14:1)  (cytosol)
   Genes: SEEE0816_RS27565

165. Lysophospholipase L1 (2-acylglycerophosphoglycerol, n-C16:0), EC 3.1.1.5
   1-Acyl-sn-glycero-3-phosphoglycerol (n-C16:0) + H2O => Glycerophosphoglycerol + H+ + Hexadecanoate (n-C16:0)  (cytosol)
   Genes: SEEE0816_RS27565

166. Lysophospholipase L1 (2-acylglycerophosphoglycerol, n-C16:1), EC 3.1.1.5
   1-Acyl-sn-glycero-3-phosphoglycerol (n-C16:1) + H2O => Glycerophosphoglycerol + H+ + Hexadecenoate (n-C16:1)  (cytosol)
   Genes: SEEE0816_RS27565

167. Lysophospholipase L1 (2-acylglycerophosphoglycerol, n-C18:0), EC 3.1.1.5
   1-Acyl-sn-glycero-3-phosphoglycerol (n-C18:0) + H2O => Glycerophosphoglycerol + H+ + octadecanoate (n-C18:0)  (cytosol)
   Genes: SEEE0816_RS27565

168. Lysophospholipase L1 (2-acylglycerophosphoglycerol, n-C18:1), EC 3.1.1.5
   1-Acyl-sn-glycero-3-phosphoglycerol (n-C18:1) + H2O => Glycerophosphoglycerol + H+ + octadecenoate (n-C18:1)  (cytosol)
   Genes: SEEE0816_RS27565

169. Lysophospholipase L2 (2-acylglycerophosphotidate, n-C12:0), EC 3.1.1.5
   2-dodecanoyl-sn-glycerol 3-phosphate + H2O => laurate + Glycerol 3-phosphate + 2 H+  (cytosol)
   Genes: SEEE0816_RS27565

170. Lysophospholipase L2 (2-acylglycerophosphotidate, n-C14:0), EC 3.1.1.5
   2-tetradecanoyl-sn-glycerol 3-phosphate + H2O => Glycerol 3-phosphate + 2 H+ + tetradecanoate (n-C14:0)  (cytosol)
   Genes: SEEE0816_RS27565

171. Lysophospholipase L2 (2-acylglycerophosphotidate, n-C14:1), EC 3.1.1.5
   2-tetradec-7-enoyl-sn-glycerol 3-phosphate + H2O => Glycerol 3-phosphate + 2 H+ + tetradecenoate (n-C14:1)  (cytosol)
   Genes: SEEE0816_RS27565

172. Lysophospholipase L2 (2-acylglycerophosphotidate, n-C16:0), EC 3.1.1.5
   2-hexadecanoyl-sn-glycerol 3-phosphate + H2O => Glycerol 3-phosphate + 2 H+ + Hexadecanoate (n-C16:0)  (cytosol)
   Genes: SEEE0816_RS27565

173. Lysophospholipase L2 (2-acylglycerophosphotidate, n-C16:1), EC 3.1.1.5
   2-hexadec-9-enoyl-sn-glycerol 3-phosphate + H2O => Glycerol 3-phosphate + 2 H+ + Hexadecenoate (n-C16:1)  (cytosol)
   Genes: SEEE0816_RS27565

174. Lysophospholipase L2 (2-acylglycerophosphotidate, n-C18:0), EC 3.1.1.5
   2-octadecanoyl-sn-glycerol 3-phosphate + H2O => Glycerol 3-phosphate + 2 H+ + octadecanoate (n-C18:0)  (cytosol)
   Genes: SEEE0816_RS27565

175. Lysophospholipase L2 (2-acylglycerophosphotidate, n-C18:1), EC 3.1.1.5
   2-octadec-11-enoyl-sn-glycerol 3-phosphate + H2O => Glycerol 3-phosphate + 2 H+ + octadecenoate (n-C18:1)  (cytosol)
   Genes: SEEE0816_RS27565

176. Lysophospholipase L2 (2-acylglycerophosphoethanolamine, n-C12:0), EC 3.1.1.5
   2-Acyl-sn-glycero-3-phosphoethanolamine (n-C12:0) + H2O => laurate + sn-Glycero-3-phosphoethanolamine + H+  (cytosol)
   Genes: SEEE0816_RS27565

177. Lysophospholipase L2 (2-acylglycerophosphoethanolamine, n-C14:0), EC 3.1.1.5
   2-Acyl-sn-glycero-3-phosphoethanolamine (n-C14:0) + H2O => sn-Glycero-3-phosphoethanolamine + H+ + tetradecanoate (n-C14:0)  (cytosol)
   Genes: SEEE0816_RS27565

178. Lysophospholipase L2 (2-acylglycerophosphoethanolamine, n-C14:1), EC 3.1.1.5
   2-Acyl-sn-glycero-3-phosphoethanolamine (n-C14:1) + H2O => sn-Glycero-3-phosphoethanolamine + H+ + tetradecenoate (n-C14:1)  (cytosol)
   Genes: SEEE0816_RS27565

179. Lysophospholipase L2 (2-acylglycerophosphoethanolamine, n-C16:0), EC 3.1.1.5
   2-Acyl-sn-glycero-3-phosphoethanolamine (n-C16:0) + H2O => sn-Glycero-3-phosphoethanolamine + H+ + Hexadecanoate (n-C16:0)  (cytosol)
   Genes: SEEE0816_RS27565

180. Lysophospholipase L2 (2-acylglycerophosphoethanolamine, n-C16:1), EC 3.1.1.5
   2-Acyl-sn-glycero-3-phosphoethanolamine (n-C16:1) + H2O => sn-Glycero-3-phosphoethanolamine + H+ + Hexadecenoate (n-C16:1)  (cytosol)
   Genes: SEEE0816_RS27565

181. Lysophospholipase L2 (2-acylglycerophosphoethanolamine, n-C18:0), EC 3.1.1.5
   2-Acyl-sn-glycero-3-phosphoethanolamine (n-C18:0) + H2O => sn-Glycero-3-phosphoethanolamine + H+ + octadecanoate (n-C18:0)  (cytosol)
   Genes: SEEE0816_RS27565

182. Lysophospholipase L2 (2-acylglycerophosphoethanolamine, n-C18:1), EC 3.1.1.5
   2-Acyl-sn-glycero-3-phosphoethanolamine (n-C18:1) + H2O => sn-Glycero-3-phosphoethanolamine + H+ + octadecenoate (n-C18:1)  (cytosol)
   Genes: SEEE0816_RS27565

183. Lysophospholipase L2 (2-acylglycerophosphoglycerol, n-C12:0), EC 3.1.1.5
   2-Acyl-sn-glycero-3-phosphoglycerol (n-C12:0) + H2O => laurate + Glycerophosphoglycerol + H+  (cytosol)
   Genes: SEEE0816_RS27565

184. Lysophospholipase L2 (2-acylglycerophosphoglycerol, n-C14:0), EC 3.1.1.5
   2-Acyl-sn-glycero-3-phosphoglycerol (n-C14:0) + H2O => Glycerophosphoglycerol + H+ + tetradecanoate (n-C14:0)  (cytosol)
   Genes: SEEE0816_RS27565

185. Lysophospholipase L2 (2-acylglycerophosphoglycerol, n-C14:1), EC 3.1.1.5
   2-Acyl-sn-glycero-3-phosphoglycerol (n-C14:1) + H2O => Glycerophosphoglycerol + H+ + tetradecenoate (n-C14:1)  (cytosol)
   Genes: SEEE0816_RS27565

186. Lysophospholipase L2 (2-acylglycerophosphoglycerol, n-C16:0), EC 3.1.1.5
   2-Acyl-sn-glycero-3-phosphoglycerol (n-C16:0) + H2O => Glycerophosphoglycerol + H+ + Hexadecanoate (n-C16:0)  (cytosol)
   Genes: SEEE0816_RS27565

187. Lysophospholipase L2 (2-acylglycerophosphoglycerol, n-C16:1), EC 3.1.1.5
   2-Acyl-sn-glycero-3-phosphoglycerol (n-C16:1) + H2O => Glycerophosphoglycerol + H+ + Hexadecenoate (n-C16:1)  (cytosol)
   Genes: SEEE0816_RS27565

188. Lysophospholipase L2 (2-acylglycerophosphoglycerol, n-C18:0), EC 3.1.1.5
   2-Acyl-sn-glycero-3-phosphoglycerol (n-C18:0) + H2O => Glycerophosphoglycerol + H+ + octadecanoate (n-C18:0)  (cytosol)
   Genes: SEEE0816_RS27565

189. Lysophospholipase L2 (2-acylglycerophosphoglycerol, n-C18:1), EC 3.1.1.5
   2-Acyl-sn-glycero-3-phosphoglycerol (n-C18:1) + H2O => Glycerophosphoglycerol + H+ + octadecenoate (n-C18:1)  (cytosol)
   Genes: SEEE0816_RS27565